Fatty acid oxidation in Escherichia coli O157 H7 str EC536
Subsystem of AGORA2 Escherichia coli O157 H7 str EC536, a genome-scale metabolic model of Escherichia coli O157 H7 str EC536, version 2.01. It holds 10 reactions and 10 genes.

reaction | equation | compartment | EC | gene rule | PMID
ACACT2r: acetyl-CoA C-acyltransferase (butanoyl-CoA) (r) | Acetyl-CoA + Butanoyl-CoA <-> 3-Oxohexanoyl-CoA + CoA | cytosol | 2.3.1.16 | (EC536_RS0123765 or EC536_RS0122195) or (EC536_RS0107755 or EC536_RS0122195 or EC536_RS0123765) | -
ACACT3r: acetyl-CoA C-acyltransferase (hexanoyl-CoA) (r) | Acetyl-CoA + Hexanoyl-CoA (n-C6:0CoA) <-> 3-Oxooctanoyl-CoA + CoA | cytosol | 2.3.1.16 | EC536_RS0122195 or EC536_RS0123765 | -
ACACT4r: acetyl-CoA C-acyltransferase (octanoyl-CoA) (r) | Acetyl-CoA + Octanoyl-CoA (n-C8:0CoA) <-> 3-Oxodecanoyl-CoA + CoA | cytosol | 2.3.1.16 | EC536_RS0122195 or EC536_RS0123765 | -
ACACT5r: acetyl-CoA C-acyltransferase (decanoyl-CoA) (r) | Acetyl-CoA + Decanoyl-CoA (n-C10:0CoA) <-> 3-Oxododecanoyl-CoA + CoA | cytosol | 2.3.1.16 | EC536_RS0122195 or EC536_RS0123765 | -
ACACT6r: acetyl-CoA C-acyltransferase (dodecanoyl-CoA) (r) | Acetyl-CoA + Dodecanoyl-CoA (n-C12:0CoA) <-> 3-Oxotetradecanoyl-CoA + CoA | cytosol | 2.3.1.16 | EC536_RS0123765 or EC536_RS0122195 | -
ACACT7r: acetyl-CoA C-acyltransferase (tetradecanoyl-CoA) (r) | Acetyl-CoA + Tetradecanoyl-CoA (n-C14:0CoA) <-> 3-oxopalmitoyl-CoA(4-) + CoA | cytosol | 2.3.1.16 | EC536_RS0122195 or EC536_RS0123765 | -
ACOATA: Acetyl Coenzyme A Acp Transacylase | acyl carrier protein + Acetyl-CoA <-> Acetyl-ACP + CoA | cytosol | 2.3.1.38 | EC536_RS0124220 and (EC536_RS0124240 or EC536_RS0110550) | -
BBTCOAOX: Butyrobetainyl-CoA conversion to crotonobetainyl-CoA | gamma-butyrobetainyl-CoA + NAD+ <-> crotonobetainyl-CoA + H+ + NADH | cytosol | - | - | -
CRNCBCT: crotonobetainyl-CoA: carnitine CoA transferase | L-Carnitine + crotonobetainyl-CoA <-> L-Carnitinyl-CoA + crotonobetaine | cytosol | 2.8.3.21 | EC536_RS0103795 | -
MCOATA: Malonyl Coenzyme A-Acp Transacylase | acyl carrier protein + Malonyl-CoA <-> CoA + Malonyl-[acyl-carrier protein] | cytosol | 2.3.1.85 | EC536_RS0110545 or EC536_RS0124225 or EC536_RS29240 | -